Glycine, serine, alanine, and threonine metabolism in Streptococcus agalactiae CCUG 47293
Subsystem of AGORA2 Streptococcus agalactiae CCUG 47293, a genome-scale metabolic model of Streptococcus agalactiae CCUG 47293, version 2.01. It holds 16 reactions and 17 genes.

1. O3-Acetyl-L-serine acetate-lyase (adding 3,4-dihydroxypyridin-1-yl)
   3,4-Dihydroxypyridine + O-Acetyl-L-serine <=> 3-(3,4-Dihydroxypyridin-1-yl)-L-alanine + Acetate + 2 proton  (cytosol)
   Genes: WP_000262516.1 or SAG0076_RS116410

2. aspartate kinase, irreversible
   L-aspartate + ATP => 4-Phospho-L-aspartate + ADP  (cytosol)
   Genes: 1105268.3.522.peg

3. aspartate-semialdehyde dehydrogenase, EC 1.2.1.11
   L-Aspartate 4-semialdehyde + Nicotinamide adenine dinucleotide phosphate + hydrogenphosphate <=> 4-Phospho-L-aspartate + proton + Nicotinamide adenine dinucleotide phosphate - reduced  (cytosol)
   Genes: 1105268.3.918_2.peg

4. choline dehydrogenase, EC 1.1.1.-, 1.1.1.1
   Choline + Nicotinamide adenine dinucleotide => betaine aldehyde + proton + Nicotinamide adenine dinucleotide - reduced  (cytosol)
   Genes: QOR44_RS07990 [WP_001200719.1] or SAG0076_RS113920 or SAG0076_RS113925

5. glycine cleavage complex, EC 2.1.2.10
   S-Aminomethyldihydrolipoylprotein + 5,6,7,8-Tetrahydrofolate => Dihydrolipolprotein + 5,10-Methylenetetrahydrofolate + Ammonium  (cytosol)
   Genes: SAG0076_RS113795 or WP_000685111.1

6. Glycine Hydroxymethyltransferase, Reversible, EC 2.1.2.1
   L-serine + 5,6,7,8-Tetrahydrofolate <=> Glycine + Water + 5,10-Methylenetetrahydrofolate  (cytosol)
   Genes: 1105268.3.899.peg

7. Threonine Aldolase, EC 4.1.2.5
   L-threonine <=> Acetaldehyde + Glycine  (cytosol)
   Genes: 1105268.3.1833.peg

8. glycerate dehydrogenase, EC 1.1.1.29
   proton + 3-hydroxypyruvate + Nicotinamide adenine dinucleotide - reduced <=> D-glycerate + Nicotinamide adenine dinucleotide  (cytosol)
   Genes: SAG0076_RS111750 or SAG0076_RS111750 or SAG0076_RS111750

9. Glycerate dehydrogenase (NADP), EC 1.1.1.79, 1.1.1.81
   proton + 3-hydroxypyruvate + Nicotinamide adenine dinucleotide phosphate - reduced <=> D-glycerate + Nicotinamide adenine dinucleotide phosphate  (cytosol)
   Genes: SAG0076_RS111750 or SAG0076_RS111750

10. homoserine dehydrogenase (NADH), EC 1.1.1.3
   L-homoserine + Nicotinamide adenine dinucleotide <=> L-Aspartate 4-semialdehyde + proton + Nicotinamide adenine dinucleotide - reduced  (cytosol)
   Genes: 1105268.3.854.peg

11. homoserine dehydrogenase (NADPH), EC 1.1.1.3
   L-homoserine + Nicotinamide adenine dinucleotide phosphate <=> L-Aspartate 4-semialdehyde + proton + Nicotinamide adenine dinucleotide phosphate - reduced  (cytosol)
   Genes: 1105268.3.854.peg

12. homoserine kinase, EC 2.7.1.39
   ATP + L-homoserine => ADP + proton + O-phosphonato-L-homoserine(2-)  (cytosol)
   Genes: 1105268.3.855_6.peg

13. Threonine Synthase, EC 4.2.3.1
   Water + O-phosphonato-L-homoserine(2-) => hydrogenphosphate + L-threonine  (cytosol)
   Genes: 1105268.3.1324.peg

14. L-Threonine Deaminase, EC 4.3.1.19
   L-threonine => 2-Oxobutanoate + Ammonium  (cytosol)

15. Phosphoserine Transaminase, EC 2.6.1.52
   3-phosphonatooxypyruvate(3-) + L-glutamate => 2-Oxoglutarate + O-Phospho-L-serine  (cytosol)
   Genes: 1105268.3.757_2.peg

16. Phosphoserine Phosphatase (L-Serine), EC 3.1.3.3
   Water + O-Phospho-L-serine => hydrogenphosphate + L-serine  (cytosol)
   Genes: 1105268.3.1369_4.peg